A KEGG organism pathway
Organism: Enterococcus faecium ATCC 8459 = NRRL B-2354 (Prokaryotes > Bacteria > Bacilli > Enterococcus)
The steps and any description are KEGG's general ones. This genome's genes are matched to them by orthology.

Reactions
- 5-Amino-6-(5'-phospho-D-ribitylamino)uracil => 5-Amino-6-(1-D-ribitylamino)uracil. 5-Amino-6-(5'-phospho-D-ribitylamino)uracil + H2O <=> 5-Amino-6-(1-D-ribitylamino)uracil + Orthophosphate (R07280, EC 3.1.3.104). Catalysed by 5-amino-6-(5-phospho-D-ribitylamino)uracil phosphatase: M7W_1471.
- Riboflavin => FMN. ATP + Riboflavin <=> ADP + FMN (R00549, EC 2.7.1.26). Catalysed by riboflavin kinase / FMN adenylyltransferase: M7W_1206.
- FMN => FAD. ATP + FMN <=> Diphosphate + FAD (R00161, EC 2.7.7.2). Catalysed by riboflavin kinase / FMN adenylyltransferase: M7W_1206.
- Dimethylallyl diphosphate => Dimethylallyl phosphate. Dimethylallyl diphosphate + H2O <=> Dimethylallyl phosphate + Orthophosphate (R12896, EC 3.6.1.-). Catalysed by ADP-ribose diphosphatase: M7W_706.

Name of this pathway: Riboflavin metabolism - Enterococcus faecium ATCC 8459 = NRRL B-2354
KEGG pathway efm00740
Class: Metabolism > Metabolism of cofactors and vitamins
